AGORA2 Streptococcus agalactiae BSU133: Butanoate metabolism
Organism: Streptococcus agalactiae BSU133
5 reactions and 10 genes.

1. acetolactate decarboxylase (ACLDC), EC 4.1.1.5
   (S)-2-Acetolactate + H+ → (R)-Acetoin + CO2  (cytosol)
   Genes: WP_000005475.1 or SAG0103_RS118350

2. acetoin dehydrogenase complex (ACTNDH), EC 2.3.1.190
   (R)-Acetoin + CoA + NAD+ ⇌ Acetaldehyde + Acetyl-CoA + H+ + NADH  (cytosol)
   Genes: SAG0103_RS112675 and SAG0103_RS112670 and SAG0103_RS112685 and SAG0103_RS112680

3. R R butanediol dehydrogenase (BTDD_RR), EC 1.1.1.4
   R R 2 3 Butanediol + NAD+ ⇌ (R)-Acetoin + H+ + NADH  (cytosol)
   Genes: SAG0103_RS113965

4. acetoacetyl-CoA reductase reversible (PHPB2i)
   Acetoacetyl-CoA + H+ + NADPH → (S)-3-hydroxybutanoyl-CoA(4-) + NADP+  (cytosol)
   Genes: (SAG0103_RS111595 or WP_000153113.1) or (SAG0103_RS111595 or WP_000153113.1)

5. succinate-semialdehyde dehydrogenase (NAD), reversible (SSALxr), EC 1.2.1.16, 1.2.1.24
   H2O + NAD+ + Succinic semialdehyde ⇌ 2 H+ + NADH + Succinate  (cytosol)
   Genes: SAG0103_RS119855